Exchange and demand reactions in an organism or community that the file does not name
Subsystem of 2014_09_11_model (marichards/methanococcus), a genome-scale metabolic model of an organism or community that the file does not name. It holds 47 reactions.

Boundary reactions, extracellular space, both ways: Mg; Phosphate; H; K; Na; Fe2; Cl-; Sulfate; Co2; Thiamin; H2O; CO2; Nicotinamide_ribonucleotide; Folate; Ca2; octadecenoate; NH3; Acetate; L-Alanine; D-Alanine.

Boundary reactions, extracellular space, leaves the system: Nitrate; L-Proline; Taurine; BET; HYXN; Formate; Cytosine; Uracil; Urea; fe3; Zn2; ddca; Cu2; Spermine; Mn2; Dephospho-CoA; Menaquinone_7; Cobinamide; Octadecanoate (n-C18:0); Oxidized_glutathione; Myristic_acid.

Boundary reactions, extracellular space, closed by default: L-Glutamine; O2.

Boundary reactions, cytosol, leaves the system: glycogenn-1; Biomass; EX_Methane.

Boundary reactions, cytosol, enters the system: H2.